One subsystem of bin55.mdl (vicru93/Community-scale-metabolic-modelling-in-AD), a genome-scale metabolic model of an organism or community that the file does not name: 37 reactions and 28 genes.
The model file names no subsystems; reactions are grouped by the subsystem or pathway that their identifiers have in BiGG, VMH, KEGG or MetaCyc, so a group may be only a fragment of its pathway.

1. (3R)-3-Hydroxybutanoyl-[acyl-carrier-protein] hydro-lyase, EC 2.3.1.86, 4.2.1.59, 4.2.1.61, 2.3.1.85, 4.2.1.58
   (R)-3-Hydroxyoctanoyl-[acyl-carrier protein] <=> H2O + (2E)-Octenoyl-[acp]  (cytosol)
   Genes: bin55.fa_assembly.RAST.CDS.800 and bin55.fa_assembly.RAST.CDS.800_mRNA
   KEGG R04537; MetaNetX MNXR94888

2. Octanoyl-[acyl-carrier protein]:malonyl-CoA C-acyltransferase(decarboxylating, oxoacyl- and enoyl-reducing), EC 2.3.1.86, 1.3.1.9
   NADH + H+ + (2E)-Octenoyl-[acp] => NAD + Octanoyl-ACP  (cytosol)
   Genes: bin55.fa_assembly.RAST.CDS.1379
   KEGG R04958; MetaNetX MNXR109249

3. Octanoyl-[acyl-carrier protein]:malonyl-[acyl-carrier-protein] C-acyltransferase (decarboxylating), EC 2.3.1.86, 2.3.1.41, 2.3.1.85, 2.3.1.180, 2.3.1.179
   Octanoyl-ACP + Malonyl-acyl-carrierprotein- => CO2 + 3-oxodecanoyl-acp + ACP  (cytosol)
   Genes: (bin55.fa_assembly.RAST.CDS.1378 and bin55.fa_assembly.RAST.CDS.1378_mRNA) or (bin55.fa_assembly.RAST.CDS.1060_mRNA and bin55.fa_assembly.RAST.CDS.1060 and bin55.fa_assembly.RAST.CDS.801 and bin55.fa_assembly.RAST.CDS.801_mRNA)
   KEGG R04960; MetaNetX MNXR109251

4. (3R)-3-Hydroxydecanoyl-[acyl-carrier-protein]:NADP+ oxidoreductase, EC 2.3.1.86, 1.1.1.100, 2.3.1.85
   NADP + (R)-3-Hydroxydecanoyl-[acyl-carrier protein] <=> NADPH + H+ + 3-oxodecanoyl-acp  (cytosol)
   Genes: bin55.fa_assembly.RAST.CDS.1059
   KEGG R04534; MetaNetX MNXR94941

5. [Acyl-carrier-protein] acetyltransferase
   CoA + H+ + hexadecanoyl-acp <=> Palmitoyl-CoA + ACP  (cytosol)
   Genes: bin55.fa_assembly.RAST.CDS.1380_mRNA and bin55.fa_assembly.RAST.CDS.1058_mRNA and bin55.fa_assembly.RAST.CDS.1058 and bin55.fa_assembly.RAST.CDS.1380
   KEGG R10700; MetaNetX MNXR114020

6. Malonyl-CoA:[acyl-carrier-protein] S-malonyltransferase, EC 2.3.1.86, 2.3.1.39, 2.3.1.85
   H+ + Malonyl-CoA + ACP <=> CoA + Malonyl-acyl-carrierprotein-  (cytosol)
   Genes: bin55.fa_assembly.RAST.CDS.802 and bin55.fa_assembly.RAST.CDS.1380 and bin55.fa_assembly.RAST.CDS.351_mRNA and bin55.fa_assembly.RAST.CDS.1058_mRNA and bin55.fa_assembly.RAST.CDS.351 and bin55.fa_assembly.RAST.CDS.1058 and bin55.fa_assembly.RAST.CDS.1380_mRNA and bin55.fa_assembly.RAST.CDS.802_mRNA
   Rhea 41795; KEGG R01626; MetaNetX MNXR101421

7. butyryl-[acyl-carrier protein]:malonyl-[acyl-carrier-protein] C-acyltransferase (decarboxylating), EC 2.3.1.86, 2.3.1.41, 2.3.1.85, 2.3.1.180, 2.3.1.179
   Butyryl-ACP + Malonyl-acyl-carrierprotein- => CO2 + 3-Oxohexanoyl-[acp] + ACP  (cytosol)
   Genes: (bin55.fa_assembly.RAST.CDS.1378 and bin55.fa_assembly.RAST.CDS.1378_mRNA) or (bin55.fa_assembly.RAST.CDS.1060_mRNA and bin55.fa_assembly.RAST.CDS.1060 and bin55.fa_assembly.RAST.CDS.801 and bin55.fa_assembly.RAST.CDS.801_mRNA)
   Rhea 42251; KEGG R04952; MetaNetX MNXR109245

8. (3R)-3-Hydroxyhexanoyl-[acyl-carrier-protein]:NADP+ oxidoreductase, EC 2.3.1.86, 1.1.1.100, 2.3.1.85
   NADP + D-3-Hydroxyhexanoyl-[acp] <=> NADPH + 3-Oxohexanoyl-[acp]  (cytosol)
   Genes: bin55.fa_assembly.RAST.CDS.1059
   KEGG R04953; MetaNetX MNXR94952, MNXR122847

9. acetyl-CoA:[acyl-carrier-protein] S-acetyltransferase, EC 2.3.1.86, 2.3.1.85, 2.3.1.38, 2.3.1.180, 2.3.1.179
   Acetyl-CoA + ACP <=> CoA + Acetyl-ACP  (cytosol)
   Genes: bin55.fa_assembly.RAST.CDS.351_mRNA and bin55.fa_assembly.RAST.CDS.351 and bin55.fa_assembly.RAST.CDS.802_mRNA and bin55.fa_assembly.RAST.CDS.802
   KEGG R01624; MetaNetX MNXR95376

10. Acyl-[acyl-carrier-protein]:malonyl-[acyl-carrier-protein] C-acyltransferase (decarboxylating), EC 2.3.1.86, 2.3.1.41, 2.3.1.85, 2.3.1.180, 2.3.1.179
   Malonyl-acyl-carrierprotein- + Acetyl-ACP => CO2 + Acetoacetyl-ACP + ACP  (cytosol)
   Genes: (bin55.fa_assembly.RAST.CDS.1378 and bin55.fa_assembly.RAST.CDS.1378_mRNA) or (bin55.fa_assembly.RAST.CDS.1060_mRNA and bin55.fa_assembly.RAST.CDS.1060 and bin55.fa_assembly.RAST.CDS.801 and bin55.fa_assembly.RAST.CDS.801_mRNA)
   KEGG R04355; MetaNetX MNXR100912

11. (3R)-3-Hydroxybutanoyl-[acyl-carrier protein]:NADP+ oxidoreductase, EC 2.3.1.86, 1.1.1.100, 2.3.1.85
   NADP + (R)-3-Hydroxybutanoyl-[acyl-carrier protein] <=> NADPH + Acetoacetyl-ACP  (cytosol)
   Genes: bin55.fa_assembly.RAST.CDS.1059
   KEGG R04533; MetaNetX MNXR94951

12. hexanoyl-[acyl-carrier protein]:malonyl-[acyl-carrier-protein] C-acyltransferase (decarboxylating), EC 2.3.1.86, 2.3.1.41, 2.3.1.85, 2.3.1.180, 2.3.1.179
   H+ + Hexanoyl-ACP + Malonyl-acyl-carrierprotein- => CO2 + 3-oxooctanoyl-acp + ACP  (cytosol)
   Genes: (bin55.fa_assembly.RAST.CDS.1378 and bin55.fa_assembly.RAST.CDS.1378_mRNA) or (bin55.fa_assembly.RAST.CDS.1060_mRNA and bin55.fa_assembly.RAST.CDS.1060 and bin55.fa_assembly.RAST.CDS.801 and bin55.fa_assembly.RAST.CDS.801_mRNA)
   KEGG R04957; MetaNetX MNXR109248

13. (3R)-3-Hydroxyoctanoyl-[acyl-carrier-protein]:NADP+ oxidoreductase, EC 2.3.1.86, 1.1.1.100, 2.3.1.85
   NADP + (R)-3-Hydroxyoctanoyl-[acyl-carrier protein] <=> NADPH + H+ + 3-oxooctanoyl-acp  (cytosol)
   Genes: bin55.fa_assembly.RAST.CDS.1059
   KEGG R04536; MetaNetX MNXR94953

14. FabH, EC 2.3.1.180
   Acetyl-CoA + Malonyl-acyl-carrierprotein- => CoA + CO2 + Acetoacetyl-ACP  (cytosol)
   Genes: bin55.fa_assembly.RAST.CDS.1378
   Rhea 12081, 12083; KEGG R10707; MetaNetX MNXR100913

15. Decanoyl-[acyl-carrier protein]:malonyl-[acyl-carrier-protein] C-acyltransferase (decarboxylating), EC 2.3.1.86, 2.3.1.41, 2.3.1.85, 2.3.1.180, 2.3.1.179
   Decanoyl-ACP + Malonyl-acyl-carrierprotein- => CO2 + 3-oxododecanoyl-acp + ACP  (cytosol)
   Genes: (bin55.fa_assembly.RAST.CDS.1378 and bin55.fa_assembly.RAST.CDS.1378_mRNA) or (bin55.fa_assembly.RAST.CDS.1060_mRNA and bin55.fa_assembly.RAST.CDS.1060 and bin55.fa_assembly.RAST.CDS.801 and bin55.fa_assembly.RAST.CDS.801_mRNA)
   KEGG R04963; MetaNetX MNXR109254

16. (3R)-3-Hydroxydodecanoyl-[acyl-carrier-protein]:NADP+ oxidoreductase, EC 2.3.1.86, 1.1.1.100, 2.3.1.85
   NADP + D-3-Hydroxydodecanoyl-[acp] <=> NADPH + 3-oxododecanoyl-acp  (cytosol)
   Genes: bin55.fa_assembly.RAST.CDS.1059
   KEGG R04964; MetaNetX MNXR122850, MNXR94942

17. dodecanoyl-[acyl-carrier-protein]:malonyl-[acyl-carrier-protein] C-acyltransferase (decarboxylating), EC 2.3.1.86, 2.3.1.41, 2.3.1.85, 2.3.1.180, 2.3.1.179
   Dodecanoyl-ACP + Malonyl-acyl-carrierprotein- => CO2 + 3-oxotetradecanoyl-acp + ACP  (cytosol)
   Genes: (bin55.fa_assembly.RAST.CDS.1378 and bin55.fa_assembly.RAST.CDS.1378_mRNA) or (bin55.fa_assembly.RAST.CDS.1060_mRNA and bin55.fa_assembly.RAST.CDS.1060 and bin55.fa_assembly.RAST.CDS.801 and bin55.fa_assembly.RAST.CDS.801_mRNA)
   KEGG R04726; MetaNetX MNXR109082

18. (3R)-3-Hydroxytetradecanoyl-[acyl-carrier-protein]:NADP+ oxidoreductase, EC 2.3.1.86, 1.1.1.100, 2.3.1.85
   NADP + HMA <=> NADPH + 3-oxotetradecanoyl-acp  (cytosol)
   Genes: bin55.fa_assembly.RAST.CDS.1059
   KEGG R04566; MetaNetX MNXR94944

19. Tetradecanoyl-[acyl-carrier protein]:malonyl-[acyl-carrier-protein] C-acyltransferase (decarboxylating), EC 2.3.1.86, 2.3.1.41, 2.3.1.85, 2.3.1.180, 2.3.1.179
   Myristoyl-ACP + Malonyl-acyl-carrierprotein- => CO2 + 3-oxohexadecanoyl-acp + ACP  (cytosol)
   Genes: (bin55.fa_assembly.RAST.CDS.1378 and bin55.fa_assembly.RAST.CDS.1378_mRNA) or (bin55.fa_assembly.RAST.CDS.1060_mRNA and bin55.fa_assembly.RAST.CDS.1060 and bin55.fa_assembly.RAST.CDS.801 and bin55.fa_assembly.RAST.CDS.801_mRNA)
   KEGG R04968; MetaNetX MNXR109257

20. (3R)-3-Hydroxypalmitoyl-[acyl-carrier-protein]:NADP+ oxidoreductase, EC 2.3.1.86, 1.1.1.100, 2.3.1.85
   NADP + R-3-hydroxypalmitoyl-acyl-carrierprotein- <=> NADPH + 3-oxohexadecanoyl-acp  (cytosol)
   Genes: bin55.fa_assembly.RAST.CDS.1059
   KEGG R04543; MetaNetX MNXR94946

21. biotin-carboxyl-carrier-protein:carbon-dioxide ligase (ADP-forming), EC 6.3.4.14
   ATP + H2CO3 + Holo-[carboxylase] => ADP + Phosphate + H+ + Carboxybiotin-carboxyl-carrier protein  (cytosol)
   Genes: bin55.fa_assembly.RAST.CDS.1074 and bin55.fa_assembly.RAST.CDS.1074_mRNA
   Rhea 13504; KEGG R04385; MetaNetX MNXR96330

22. (3R)-3-Hydroxybutanoyl-[acyl-carrier-protein] hydro-lyase, EC 4.2.1.58
   (R)-3-Hydroxybutanoyl-[acyl-carrier protein] <=> H2O + But-2-enoyl-[acyl-carrier protein]  (cytosol)
   Genes: bin55.fa_assembly.RAST.CDS.800 and bin55.fa_assembly.RAST.CDS.800_mRNA
   KEGG R04428; MetaNetX MNXR94886

23. Butyryl-[acyl-carrier protein]:malonyl-CoA C-acyltransferase(decarboxylating, oxoacyl- and enoyl-reducing), EC 2.3.1.86, 1.3.1.9
   NADH + 2 H+ + But-2-enoyl-[acyl-carrier protein] => NAD + Butyryl-ACP  (cytosol)
   Genes: bin55.fa_assembly.RAST.CDS.1379
   KEGG R04429; MetaNetX MNXR108883

24. (3R)-3-Hydroxypalmitoyl-[acyl-carrier-protein] hydro-lyase, EC 2.3.1.86, 4.2.1.61, 2.3.1.85, 4.2.1.59
   HMA <=> H2O + (2E)-Tetradecenoyl-[acp]  (cytosol)
   Genes: bin55.fa_assembly.RAST.CDS.800 and bin55.fa_assembly.RAST.CDS.800_mRNA
   KEGG R04568; MetaNetX MNXR94879

25. Tetradecanoyl-[acyl-carrier protein]:malonyl-CoA C-acyltransferase(decarboxylating, oxoacyl- and enoyl-reducing), EC 2.3.1.86, 1.3.1.9
   NADH + 2 H+ + (2E)-Tetradecenoyl-[acp] => NAD + Myristoyl-ACP  (cytosol)
   Genes: bin55.fa_assembly.RAST.CDS.1379
   KEGG R04966; MetaNetX MNXR109255

26. fatty-acid--CoA ligase (hexadecenoate), peroxisomal
   ATP + CoA + hexadecenoate => PPi + AMP + Hexadecenoyl-CoA  (cytosol)
   Genes: bin55.fa_assembly.RAST.CDS.1690_mRNA and bin55.fa_assembly.RAST.CDS.1690
   MetaNetX MNXR136034

27. (3R)-3-Hydroxybutanoyl-[acyl-carrier-protein] hydro-lyase, EC 2.3.1.86, 2.3.1.85, 4.2.1.58, 4.2.1.59
   D-3-Hydroxyhexanoyl-[acp] <=> H2O + (2E)-Hexenoyl-[acp]  (cytosol)
   Genes: bin55.fa_assembly.RAST.CDS.800 and bin55.fa_assembly.RAST.CDS.800_mRNA
   KEGG R04954; MetaNetX MNXR94887, MNXR122848

28. Hexanoyl-[acyl-carrier protein]:malonyl-CoA C-acyltransferase(decarboxylating, oxoacyl- and enoyl-reducing), EC 2.3.1.86, 1.3.1.9
   NADH + H+ + (2E)-Hexenoyl-[acp] => NAD + Hexanoyl-ACP  (cytosol)
   Genes: bin55.fa_assembly.RAST.CDS.1379
   KEGG R04955; MetaNetX MNXR109246

29. (3R)-3-Hydroxybutanoyl-[acyl-carrier-protein] hydro-lyase, EC 2.3.1.86, 4.2.1.59, 4.2.1.61, 2.3.1.85, 4.2.1.60, 4.2.1.58
   D-3-Hydroxydodecanoyl-[acp] <=> H2O + (2E)-Dodecenoyl-[acp]  (cytosol)
   Genes: bin55.fa_assembly.RAST.CDS.800 and bin55.fa_assembly.RAST.CDS.800_mRNA
   KEGG R04965; MetaNetX MNXR122851, MNXR94877

30. Dodecanoyl-[acyl-carrier protein]:malonyl-CoA C-acyltransferase(decarboxylating, oxoacyl- and enoyl-reducing), EC 2.3.1.86, 1.3.1.9
   NADH + 2 H+ + (2E)-Dodecenoyl-[acp] => NAD + Dodecanoyl-ACP  (cytosol)
   Genes: bin55.fa_assembly.RAST.CDS.1379
   KEGG R04724; MetaNetX MNXR109080

31. Acetyl-CoA:carbon-dioxide ligase (ADP-forming), EC 6.4.1.2
   ATP + Acetyl-CoA + H2CO3 => ADP + Phosphate + H+ + Malonyl-CoA  (cytosol)
   Genes: (bin55.fa_assembly.RAST.CDS.798 and bin55.fa_assembly.RAST.CDS.848 and bin55.fa_assembly.RAST.CDS.798_mRNA) or (bin55.fa_assembly.RAST.CDS.799 and bin55.fa_assembly.RAST.CDS.848 and bin55.fa_assembly.RAST.CDS.799_mRNA)
   Rhea 11309, 11311; KEGG R00742; MetaNetX MNXR95219

32. (3R)-3-Hydroxypalmitoyl-[acyl-carrier-protein] hydro-lyase, EC 2.3.1.86, 4.2.1.61, 2.3.1.85
   R-3-hydroxypalmitoyl-acyl-carrierprotein- <=> H2O + (2E)-Hexadecenoyl-[acp]  (cytosol)
   Genes: bin55.fa_assembly.RAST.CDS.800 and bin55.fa_assembly.RAST.CDS.800_mRNA
   KEGG R04544; MetaNetX MNXR94881

33. Hexadecanoyl-[acyl-carrier protein]:malonyl-CoA C-acyltransferase(decarboxylating, oxoacyl- and enoyl-reducing), EC 2.3.1.86, 1.3.1.9
   NADH + H+ + (2E)-Hexadecenoyl-[acp] => NAD + hexadecanoyl-acp  (cytosol)
   Genes: bin55.fa_assembly.RAST.CDS.1379
   KEGG R04969; MetaNetX MNXR109258

34. Oleoyl-[acyl-carrier-protein] hydrolase, EC 3.1.2.14, 2.3.1.85
   H2O + hexadecanoyl-acp => Palmitate + ACP  (cytosol)
   Genes: bin55.fa_assembly.RAST.CDS.2057
   Rhea 41935; KEGG R01706; MetaNetX MNXR107135

35. Palmitate:CoA ligase (AMP-forming), EC 6.2.1.3
   ATP + CoA + Palmitate => PPi + AMP + H+ + Palmitoyl-CoA  (cytosol)
   Genes: bin55.fa_assembly.RAST.CDS.1690_mRNA and bin55.fa_assembly.RAST.CDS.1690
   Rhea 30754; KEGG R01280; MetaNetX MNXR99153

36. (3R)-3-Hydroxybutanoyl-[acyl-carrier-protein] hydro-lyase, EC 2.3.1.86, 4.2.1.61, 2.3.1.85, 4.2.1.60, 4.2.1.58
   (R)-3-Hydroxydecanoyl-[acyl-carrier protein] <=> H2O + H+ + (2E)-Decenoyl-[acp]  (cytosol)
   Genes: bin55.fa_assembly.RAST.CDS.800 and bin55.fa_assembly.RAST.CDS.800_mRNA
   KEGG R04535; MetaNetX MNXR94876

37. Decanoyl-[acyl-carrier protein]:malonyl-CoA C-acyltransferase(decarboxylating, oxoacyl- and enoyl-reducing), EC 2.3.1.86, 1.3.1.9
   NADH + 2 H+ + (2E)-Decenoyl-[acp] => NAD + Decanoyl-ACP  (cytosol)
   Genes: bin55.fa_assembly.RAST.CDS.1379
   KEGG R04961; MetaNetX MNXR109252

Subsystem: Fatty acid biosynthesis